Fatty acid biosynthesis in Escherichia coli 2780750
Subsystem of AGORA2 Escherichia coli 2780750, a genome-scale metabolic model of Escherichia coli 2780750, version 2.01. It holds 3 reactions and 2 genes.

reaction | equation | compartment | EC | gene rule | PMID
3-Hydroxy-OPC4-CoA :NAD+ Oxidoreductase | 3-Hydroxy-OPC4-CoA + NAD+ <=> 3-Oxo-OPC4-CoA + H+ + NADH | cytosol | - | EC2780750_RS21080 or EC2780750_RS12875 | -
3-Hydroxy-OPC6-CoA:NAD+ Oxidoreductase | 3-Hydroxy-OPC6-CoA + NAD+ <=> 3-Oxo-OPC6-CoA + H+ + NADH | cytosol | - | EC2780750_RS21080 or EC2780750_RS12875 | -
3-Hydroxy-OPC8-CoA:NAD+ Oxidoreductase | 3-Hydroxy-OPC8-CoA + NAD+ <=> 3-Oxo-OPC8-CoA + H+ + NADH | cytosol | - | EC2780750_RS21080 or EC2780750_RS12875 | -

Genes: EC2780750_RS21080, EC2780750_RS12875